Tryptophan metabolism in Salmonella enterica subsp enterica serovar Enteritidis str 576709
Subsystem of AGORA2 Salmonella enterica subsp enterica serovar Enteritidis str 576709, a genome-scale metabolic model of Salmonella enterica subsp enterica serovar Enteritidis str 576709, version 2.01. It holds 16 reactions and 28 genes.

reaction | equation | compartment | EC | gene rule | PMID
5HLTDL: 5-Hydroxy-L-Tryptophan Decarboxy-Lyase | 5-hydroxy-L-tryptophan + proton → Carbon dioxide + Serotonin | cytosol | 4.1.1.28 | WP_001005548.1 or SEEE6709_RS32485 | -
5HXKYNDCL: 5-Hydroxykynurenamine Decarboxy-Lyase | 5-hydroxykynurenine + proton → 5-Hydroxykynurenamine + Carbon dioxide | cytosol | 4.1.1.28 | SEEE6709_RS32485 or WP_001005548.1 | -
ACACT1r: Acetyl Coenzyme A C-Acetyltransferase | 2 Acetyl-CoA ⇌ Acetoacetyl-CoA + Coenzyme A | cytosol | 2.3.1.9 | (WP_000438783.1 or SEEE6709_RS37210 or WP_001248128.1 or SEEE6709_RS33565) or (SEEE6709_RS44730 or WP_000665980.1 or SEEE6709_RS33565 or SEEE6709_RS37210) | -
ANS: anthranilate synthase | chorismate + L-glutamine → anthranilate + L-glutamate + proton + Pyruvate | cytosol | 4.1.3.27 | 887063.3.312_2_5.peg or 887063.3.313_1.peg | -
ANPRT: anthranilate phosphoribosyltransferase | anthranilate + 5-Phospho-alpha-D-ribose 1-diphosphate → Diphosphate + N-(5-Phospho-D-ribosyl)anthranilate | cytosol | 2.4.2.18 | 887063.3.312_2_5.peg | -
PRAI: phosphoribosylanthranilate isomerase | N-(5-Phospho-D-ribosyl)anthranilate ⇌ 1-(2-Carboxyphenylamino)-1-deoxy-D-ribulose 5-phosphate | cytosol | 5.3.1.24 | 887063.3.311_9_6.peg | -
IGPS: indole-3-glycerol-phosphate synthase | 1-(2-Carboxyphenylamino)-1-deoxy-D-ribulose 5-phosphate + proton → C-(3-Indolyl)-glycerol 3-phosphate + Carbon dioxide + Water | cytosol | 4.1.1.48 | 887063.3.311_9_6.peg | -
TRPS1: tryptophan synthase (indoleglycerol phosphate) | C-(3-Indolyl)-glycerol 3-phosphate + L-serine → Glyceraldehyde 3-phosphate + Water + L-tryptophan | cytosol | 4.2.1.20 | 887063.3.309_10.peg or 887063.3.310_11.peg | -
TRPS3r: (1S,2R)-1-C-(indol-3-yl)glycerol 3-phosphate | C-(3-Indolyl)-glycerol 3-phosphate ⇌ Glyceraldehyde 3-phosphate + Indole | cytosol | 4.2.1.20 | (SEEE6709_RS25730 and SEEE6709_RS25735) or SEEE6709_RS31935 | -
TRPS2: tryptophan synthase (indole) | Indole + L-serine → Water + L-tryptophan | cytosol | 4.2.1.122, 4.2.1.20 | (SEEE6709_RS25735 and SEEE6709_RS25730) or SEEE6709_RS31935 | -
LTDCL: L-Tryptophan Decarboxy-Lyase | proton + L-tryptophan → Carbon dioxide + Tryptamine | cytosol | 4.1.1.28 | WP_001005548.1 or SEEE6709_RS32485 | -
ANS2: anthranilate synthase 2 | chorismate + Ammonium → anthranilate + Water + proton + Pyruvate | cytosol | 4.1.3.27 | (SEEE6709_RS25745 and SEEE6709_RS25750) or (WP_000052230.1 or SEEE6709_RS31955) | -
FEDHPNTOR: 5-(2-Formylethyl)-4,6-dihydroxypicolinate: NADP+ Oxidoreductase | 5-(beta-Formylethyl)-4,6-dihydroxypicolinate + Water + Nicotinamide adenine dinucleotide phosphate ⇌ 5-(beta-Carboxyethyl)-4,6-dihydroxypicolinate + 2 proton + Nicotinamide adenine dinucleotide phosphate - reduced | cytosol | - | WP_000799940.1 or WP_001289141.1 or SEEE6709_RS28025 | -
FEDHPOR: 5-(2-Formylethyl)-4,6-dihydroxypicolinate: NAD+ Oxidoreductase | 5-(beta-Formylethyl)-4,6-dihydroxypicolinate + Water + Nicotinamide adenine dinucleotide ⇌ 5-(beta-Carboxyethyl)-4,6-dihydroxypicolinate + 2 proton + Nicotinamide adenine dinucleotide - reduced | cytosol | - | SEEE6709_RS28025 or WP_000799940.1 or WP_001289141.1 | -
HMR_4227: Catalase | 2 3-hydroxyanthranilate + 4 O2 → Cinnavalininate + 2 Hydrogen peroxide + 4 proton + 2 superoxide | cytosol | 1.11.1.6 | SEEE6709_RS34900 or WP_000019109.1 or SEEE6709_RS32545 or WP_000488349.1 | -
PCLAD: Picolinic Acid Decarboxylase | cis,cis-2-amino-3-(3-oxoprop-1-enyl)but-2-enedioate + proton → 2-aminomuconate 6-semialdehyde(1-) + Carbon dioxide | cytosol | 4.1.1.45 | WP_001265689.1 | -